Cardiolipin Biosynthesis CL(20:4(5Z,8Z,11Z,14Z)/16:0/14:0/20:4(5Z,8Z,11Z,14Z)) (SMP0681840)

Organism: Rattus norvegicus
Category: Metabolite Pathway / Metabolic
Propagated by homology from SMP0233455

Description
Cardiolipin (CL) is an important component of the inner mitochondrial membrane where it constitutes about 20% of the total lipid composition. It is essential for the optimal function of numerous enzymes that are involved in mitochondrial energy metabolism (Wikipedia). Cardiolipin biosynthesis occurs mainly in the mitochondria, but there also exists an alternative synthesis route for CDP-diacylglycerol that takes place in the endoplasmic reticulum. This second route may supplement this pathway. All membrane-localized enzymes are coloured dark green in the image. First, dihydroxyacetone phosphate (or glycerone phosphate) from glycolysis is used by the cytosolic enzyme glycerol-3-phosphate dehydrogenase [NAD(+)] to synthesize sn-glycerol 3-phosphate. Second, the mitochondrial outer membrane enzyme glycerol-3-phosphate acyltransferase esterifies an acyl-group to the sn-1 position of sn-glycerol 3-phosphate to form 1-acyl-sn-glycerol 3-phosphate (lysophosphatidic acid or LPA). Third, the enzyme 1-acyl-sn-glycerol-3-phosphate acyltransferase converts LPA into phosphatidic acid (PA or 1,2-diacyl-sn-glycerol 3-phosphate) by esterifying an acyl-group to the sn-2 position of the glycerol backbone. PA is then transferred to the inner mitochondrial membrane to continue cardiolipin synthesis. Fourth, magnesium-dependent phosphatidate cytidylyltransferase catalyzes the conversion of PA into CDP-diacylglycerol. Fifth, CDP-diacylglycerol--glycerol-3-phosphate 3-phosphatidyltransferase synthesizes phosphatidylglycerophosphate (PGP). Sixth, phosphatidylglycerophosphatase and protein-tyrosine phosphatase dephosphorylates PGP to form phosphatidylglycerol (PG). Last, cardiolipin synthase catalyzes the synthesis of cardiolipin by transferring a phosphatidyl group from a second CDP-diacylglycerol to PG. It requires a divalent metal cation cofactor.

References
PMID 15057822, PMID 22673903, PMID 15489334, PMID 15632090